Nucleotide salvage pathway in Cutibacterium acnes HL002PA3
Subsystem of AGORA2 Cutibacterium acnes HL002PA3, a genome-scale metabolic model of Cutibacterium acnes HL002PA3, version 2.01. It holds 4 reactions and 7 genes.

1. Adenine Phosphoribosyltransferase, EC 2.4.2.7, 2.4.2.8
   Adenine + 5-Phospho-alpha-D-ribose 1-diphosphate => AMP + Diphosphate  (cytosol)
   Genes: HMPREF9615_RS03370 or WP_002516613.1
   Rhea 16612; KEGG R00190; MetaNetX MNXR95482

2. Guanine Phosphoribosyltransferase, EC 2.4.2.22, 2.4.2.7, 2.4.2.8
   Guanine + 5-Phospho-alpha-D-ribose 1-diphosphate => GMP + Diphosphate  (cytosol)
   Genes: HMPREF9615_RS05875 or HMPREF9615_RS00825
   Rhea 25427; KEGG R01229; MetaNetX MNXR100409

3. Hypoxanthine Phosphoribosyltransferase (Hypoxanthine), EC 2.4.2.8
   Hypoxanthine + 5-Phospho-alpha-D-ribose 1-diphosphate => IMP + Diphosphate  (cytosol)
   Genes: HMPREF9615_RS05875
   Rhea 17976; KEGG R01132; MetaNetX MNXR100752

4. uracil phosphoribosyltransferase, EC 2.4.2.9
   5-Phospho-alpha-D-ribose 1-diphosphate + uracil => Diphosphate + UMP  (cytosol)
   Genes: (HMPREF9615_RS10675 or WP_002514629.1 or HMPREF9615_RS02540) and HMPREF9615_RS02540
   KEGG R00966; MetaNetX MNXR105142